One subsystem of all_models_refined (auz107/DS_Lab), a genome-scale metabolic model of Methanosarcina acetivorans: 4 reactions.
The model file names no subsystems; reactions are grouped by the subsystem or pathway that their identifiers have in BiGG, VMH, KEGG or MetaCyc, so a group may be only a fragment of its pathway.

- glu-L + N2-Acetyl-L-ornithine ⇌ N-Acetyl-L-glutamate + Ornithine in the cytosol. ornithine transacetylase (EC 2.3.1.35), no gene assigned.
- 2-Oxoglutarate + H2O + Acetyl-CoA → H+ + CoA + 2 Hydroxybutane 1 2 4 tricarboxylate C7H7O7 in the cytosol. homocitrate synthase, no gene assigned.
- ATP C10H12N5O13P3 + CoA + 4-Hydroxyphenylacetate → AMP C10H12N5O7P + Diphosphate + 4 Hydroxyphenylacetyl CoA C29H42N7O18P3S in the cytosol. phenylacetate-CoA ligase hydroxyphenylacetate (EC 6.2.1.-), no gene assigned.
- ATP C10H12N5O13P3 + CoA + Indole 3 acetate C10H8NO2 → AMP C10H12N5O7P + Diphosphate + S-2-(indol-3-yl)acetyl-CoA in the cytosol. phenylacetate-CoA ligase indoleacetate, no gene assigned.

Subsystem: Amino Acid Metabolism